Gut microbiome atlas model msp_0020: Reactions with no subsystem (part 2 of 3)
Organism: [Clostridium] clostridioforme 1 (metagenomic species pangenome msp_0020)
584 reactions.

- CTP + 1,2-diisotetradecanoyl-sn-glycerol 3-phosphate <=> PPi + CDP-1,2-diisotetradecanoylglycerol in the cytosol. isotetradecanoyl-phosphatidate cytidylyltransferase (EC 2.7.7.41), no gene assigned.
- L-Serine + CDP-1,2-diisotetradecanoylglycerol => CMP + H+ + Diisotetradecanoylphosphatidylserine in the cytosol. isotetradecanoyl-CDPdiacylglycerol-serine O-phosphatidyltransferase (EC 2.7.8.8), no gene assigned.
- Glycerol-3-phosphate + CDP-1,2-diisotetradecanoylglycerol => CMP + Diisotetradecanoylphosphatidylglycerophosphate in the cytosol. isotetradecanoyl-CDPdiacylglycerol:sn-glycerol-3-phosphate 3-phosphatidyltransferase (EC 2.7.8.5), no gene assigned.
- Glycerol-3-phosphate + fa3coa => CoA + 1-isopentadecanoyl-sn-glycerol 3-phosphate in the cytosol. isopentadecanoyl-glycerol-3-phosphate O-acyltransferase (EC 2.3.1.15), no gene assigned.
- fa3coa + 1-isopentadecanoyl-sn-glycerol 3-phosphate => CoA + 1,2-diisopentadecanoyl-sn-glycerol 3-phosphate in the cytosol. isopentadecanoyl-1-acylglycerol-3-phosphate O-acyltransferase (EC 2.3.1.51), no gene assigned.
- CTP + 1,2-diisopentadecanoyl-sn-glycerol 3-phosphate <=> PPi + CDP-1,2-diisopentadecanoylglycerol in the cytosol. isopentadecanoyl-phosphatidate cytidylyltransferase (EC 2.7.7.41), no gene assigned.
- L-Serine + CDP-1,2-diisopentadecanoylglycerol => CMP + H+ + Diisopentadecanoylphosphatidylserine in the cytosol. isopentadecanoyl-CDPdiacylglycerol-serine O-phosphatidyltransferase (EC 2.7.8.8), no gene assigned.
- Glycerol-3-phosphate + CDP-1,2-diisopentadecanoylglycerol => CMP + Diisopentadecanoylphosphatidylglycerophosphate in the cytosol. isopentadecanoyl-CDPdiacylglycerol:sn-glycerol-3-phosphate 3-phosphatidyltransferase (EC 2.7.8.5), no gene assigned.
- Glycerol-3-phosphate + fa4coa => CoA + 1-anteisopentadecanoyl-sn-glycerol 3-phosphate in the cytosol. anteisopentadecanoyl-glycerol-3-phosphate O-acyltransferase (EC 2.3.1.15), no gene assigned.
- fa4coa + 1-anteisopentadecanoyl-sn-glycerol 3-phosphate => CoA + 1,2-dianteisopentadecanoyl-sn-glycerol 3-phosphate in the cytosol. anteisopentadecanoyl-1-acylglycerol-3-phosphate O-acyltransferase (EC 2.3.1.51), no gene assigned.
- CTP + 1,2-dianteisopentadecanoyl-sn-glycerol 3-phosphate <=> PPi + CDP-1,2-dianteisopentadecanoylglycerol in the cytosol. anteisopentadecanoyl-phosphatidate cytidylyltransferase (EC 2.7.7.41), no gene assigned.
- L-Serine + CDP-1,2-dianteisopentadecanoylglycerol => CMP + H+ + Dianteisopentadecanoylphosphatidylserine in the cytosol. anteisopentadecanoyl-CDPdiacylglycerol-serine O-phosphatidyltransferase (EC 2.7.8.8), no gene assigned.
- Glycerol-3-phosphate + CDP-1,2-dianteisopentadecanoylglycerol => CMP + Dianteisopentadecanoylphosphatidylglycerophosphate in the cytosol. anteisopentadecanoyl-CDPdiacylglycerol:sn-glycerol-3-phosphate 3-phosphatidyltransferase (EC 2.7.8.5), no gene assigned.
- Glycerol-3-phosphate + fa6coa => CoA + 1-isohexadecanoyl-sn-glycerol 3-phosphate in the cytosol. isohexadecanoyl-glycerol-3-phosphate O-acyltransferase (EC 2.3.1.15), no gene assigned.
- fa6coa + 1-isohexadecanoyl-sn-glycerol 3-phosphate => CoA + 1,2-diisohexadecanoyl-sn-glycerol 3-phosphate in the cytosol. isohexadecanoyl-1-acylglycerol-3-phosphate O-acyltransferase (EC 2.3.1.51), no gene assigned.
- CTP + 1,2-diisohexadecanoyl-sn-glycerol 3-phosphate <=> PPi + CDP-1,2-diisohexadecanoylglycerol in the cytosol. isohexadecanoyl-phosphatidate cytidylyltransferase (EC 2.7.7.41), no gene assigned.
- L-Serine + CDP-1,2-diisohexadecanoylglycerol => CMP + H+ + Diisohexadecanoylphosphatidylserine in the cytosol. isohexadecanoyl-CDPdiacylglycerol-serine O-phosphatidyltransferase (EC 2.7.8.8), no gene assigned.
- Glycerol-3-phosphate + CDP-1,2-diisohexadecanoylglycerol => CMP + Diisohexadecanoylphosphatidylglycerophosphate in the cytosol. isohexadecanoyl-CDPdiacylglycerol:sn-glycerol-3-phosphate 3-phosphatidyltransferase (EC 2.7.8.5), no gene assigned.
- Palmitoyl-CoA + 1-hexadecanoyl-sn-glycerol 3-phosphate => CoA + 1,2-dihexadecanoyl-sn-glycerol 3-phosphate in the cytosol. palmitoyl-1-acylglycerol-3-phosphate O-acyltransferase (EC 2.3.1.51), no gene assigned.
- H2O + 1,2-dihexadecanoyl-sn-glycerol 3-phosphate => H+ + Palmitate + 1-hexadecanoyl-sn-glycerol 3-phosphate in the cytosol. Phospholipase A2 (phosphatidate, n-C16:0) (periplasm) (EC 3.1.1.4), no gene assigned.
- H2O + 1,2-dihexadec-9-enoyl-sn-glycerol 3-phosphate => H+ + hexadecenoate + 1-hexadec-9-enoyl-sn-glycerol 3-phosphate in the cytosol. Phospholipase A2 (phosphatidate, n-C16:1) (periplasm) (EC 3.1.1.4), no gene assigned.
- H2O + 1-hexadec-9-enoyl-sn-glycerol 3-phosphate => H+ + Glycerol-3-phosphate + hexadecenoate in the cytosol. Lysophospholipase L1 (2-acylglycerophosphotidate, n-C16:1) (periplasm) (EC 3.1.1.5), no gene assigned.
- Myristoyl-CoA + 1-tetradecanoyl-sn-glycerol 3-phosphate => CoA + 1,2-ditetradecanoyl-sn-glycerol 3-phosphate in the cytosol. myristoyl-1-acylglycerol-3-phosphate O-acyltransferase (EC 2.3.1.51), no gene assigned.
- H2O + 1,2-ditetradecanoyl-sn-glycerol 3-phosphate => H+ + Myristic acid + 2-tetradecanoyl-sn-glycerol 3-phosphate in the cytosol. Phospholipase A1 (phosphatidate, n-C14:0) (periplasm) (EC 3.1.1.32), no gene assigned.
- H2O + 2-tetradecanoyl-sn-glycerol 3-phosphate => H+ + Glycerol-3-phosphate + Myristic acid in the cytosol. Lysophospholipase L2 (2-acylglycerophosphotidate, n-C14:0) (EC 3.1.1.5), no gene assigned.
- H2O + 1,2-ditetradecanoyl-sn-glycerol 3-phosphate => H+ + Myristic acid + 1-tetradecanoyl-sn-glycerol 3-phosphate in the cytosol. Phospholipase A2 (phosphatidate, n-C14:0) (periplasm) (EC 3.1.1.4), no gene assigned.
- H2O + 1-tetradec-7-enoyl-sn-glycerol 3-phosphate => H+ + Glycerol-3-phosphate + tetradecenoate in the cytosol. Lysophospholipase L1 (2-acylglycerophosphotidate, n-C14:1) (periplasm) (EC 3.1.1.5), no gene assigned.
- CTP + 1,2-dioctadec-11-enoyl-sn-glycerol 3-phosphate <=> PPi + CDP-1,2-dioctadec-11-enoylglycerol in the cytosol. CDP-diacylglycerol synthetase (n-C18:1) (EC 2.7.7.41), no gene assigned.
- L-Serine + CDP-1,2-dioctadec-11-enoylglycerol => CMP + H+ + phosphatidylserine dioctadec-11-enoyl in the cytosol. Phosphatidylserine syntase (n-C18:1) (EC 2.7.8.8), no gene assigned.
- 2 H+ + phosphatidylserine dioctadec-11-enoyl <=> CO2 + phosphatidylethanolamine dioctadec-11-enoyl in the cytosol. Phosphatidylserine decarboxylase (n-C18:1) (EC 4.1.1.65), no gene assigned.
- 2 S-Adenosyl-L-methionine + phosphatidylethanolamine dioctadec-11-enoyl => 2 S-Adenosyl-homocysteine + 3 H+ + cyclopropane phosphatidylethanolamine dioctadec-11,12-cyclo-anoyl in the cytosol. cyclopropane fatty acid synthase (Phosphatidylethanolamine, n-C18:0) (EC 2.1.1.79), no gene assigned.
- H2O + phosphatidylethanolamine dioctadec-11-enoyl => H+ + octadecenoate + 2-Acyl-sn-glycero-3-phosphoethanolamine octadec-11-enoyl in the cytosol. Phospholipase A1 (phosphatidylethanolamine, n-C18:1) (periplasm) (EC 3.1.1.32), no gene assigned.
- H2O + 2-Acyl-sn-glycero-3-phosphoethanolamine octadec-11-enoyl => H+ + Glycerophosphoethanolamine + octadecenoate in the cytosol. Lysophospholipase L2 (2-acylglycerophosphoethanolamine, n-C18:1) (EC 3.1.1.5), no gene assigned.
- H2O + phosphatidylethanolamine dioctadec-11-enoyl => H+ + L-2-Lysophosphatidylethanolamine + octadecenoate in the cytosol. Phospholipase A2 (phosphatidylethanolamine, n-C18:1) (periplasm) (EC 3.1.1.4), no gene assigned.
- H2O + 1,2-dioctadec-11-enoyl-sn-glycerol 3-phosphate => H+ + octadecenoate + 2-octadec-11-enoyl-sn-glycerol 3-phosphate in the cytosol. Phospholipase A1 (phosphatidate, n-C18:1) (periplasm) (EC 3.1.1.32), no gene assigned.
- H2O + 2-octadec-11-enoyl-sn-glycerol 3-phosphate => H+ + Glycerol-3-phosphate + octadecenoate in the cytosol. Lysophospholipase L2 (2-acylglycerophosphotidate, n-C18:1) (EC 3.1.1.5), no gene assigned.
- H2O + 1,2-dioctadec-11-enoyl-sn-glycerol 3-phosphate => H+ + octadecenoate + 1-octadec-11-enoyl-sn-glycerol 3-phosphate in the cytosol. Phospholipase A2 (phosphatidate, n-C18:1) (periplasm) (EC 3.1.1.4), no gene assigned.
- H2O + 1,2-ditetradec-7-enoyl-sn-glycerol 3-phosphate => H+ + tetradecenoate + 2-tetradec-7-enoyl-sn-glycerol 3-phosphate in the cytosol. Phospholipase A1 (phosphatidate, n-C14:1) (periplasm) (EC 3.1.1.32), no gene assigned.
- H2O + 2-tetradec-7-enoyl-sn-glycerol 3-phosphate => H+ + Glycerol-3-phosphate + tetradecenoate in the cytosol. Lysophospholipase L2 (2-acylglycerophosphotidate, n-C14:1) (EC 3.1.1.5), no gene assigned.
- H2O + 1,2-ditetradec-7-enoyl-sn-glycerol 3-phosphate => H+ + tetradecenoate + 1-tetradec-7-enoyl-sn-glycerol 3-phosphate in the cytosol. Phospholipase A2 (phosphatidate, n-C14:1) (periplasm) (EC 3.1.1.4), no gene assigned.
- Dodecanoyl-ACP + 1-dodecanoyl-sn-glycerol 3-phosphate => ACP + 1,2-didodecanoyl-sn-glycerol 3-phosphate in the cytosol. 1-tetradecanoyl-sn-glycerol 3-phosphate O-acyltransferase (n-C12:0) (EC 2.3.1.51), no gene assigned.
- H2O + 1,2-didodecanoyl-sn-glycerol 3-phosphate => H+ + ddca + 2-dodecanoyl-sn-glycerol 3-phosphate in the cytosol. Phospholipase A1 (phosphatidate, n-C12:0) (periplasm) (EC 3.1.1.32), no gene assigned.
- H2O + 2-dodecanoyl-sn-glycerol 3-phosphate => H+ + Glycerol-3-phosphate + ddca in the cytosol. Lysophospholipase L2 (2-acylglycerophosphotidate, n-C12:0) (EC 3.1.1.5), no gene assigned.
- H2O + 1,2-didodecanoyl-sn-glycerol 3-phosphate => H+ + ddca + 1-dodecanoyl-sn-glycerol 3-phosphate in the cytosol. Phospholipase A2 (phosphatidate, n-C12:0) (periplasm) (EC 3.1.1.4), no gene assigned.
- H2O + 1-dodecanoyl-sn-glycerol 3-phosphate => H+ + Glycerol-3-phosphate + ddca in the cytosol. Lysophospholipase L1 (2-acylglycerophosphotidate, n-C12:0) (periplasm) (EC 3.1.1.5), no gene assigned.
- H2O + 2-Acyl-sn-glycero-3-phosphoethanolamine (n-C18:0) => H+ + Glycerophosphoethanolamine + ocdca in the cytosol. Lysophospholipase L2 (2-acylglycerophosphoethanolamine, n-C18:0) (EC 3.1.1.5), no gene assigned.
- CTP + flavodoxin (reduced) <=> H2O + dCTP + flavodoxin (oxidized) in the cytosol. ribonucleoside-triphosphate reductase (CTP) (flavodoxin), no gene assigned.
- NADPH + H+ + flavodoxin (oxidized) <=> NADP + flavodoxin (reduced) in the cytosol. flavodoxin reductase (NADPH) (EC 1.18.1.2), no gene assigned.
- ATP + flavodoxin (reduced) <=> H2O + dATP + flavodoxin (oxidized) in the cytosol. ribonucleoside-triphosphate reductase (ATP) (flavodoxin), no gene assigned.
- H+ + dATP + 3-Phosphoglycerate <=> dADP + 1,3-Bisphospho-D-glycerate in the cytosol. rxn90003 (EC 2.7.2.3), no gene assigned.
- H+ + 3-Phosphoglycerate + dGTP <=> 1,3-Bisphospho-D-glycerate + dGDP in the cytosol. rxn90002 (EC 2.7.2.3), no gene assigned.
- CTP + Mevalonic acid => CDP + 5-phosphomevalonate in the cytosol. mevalonate kinase (ctp) (EC 2.7.1.36), no gene assigned.
- CTP + L-Cysteine + 4-phosphopantothenate => Phosphate + H+ + CDP + (R)-4'-Phosphopantothenoyl-L-cysteine in the cytosol. phosphopantothenate-cysteine ligase (EC 6.3.2.5), no gene assigned.
- L-Serine + CDP-diacylglycerol => CMP + phosphatidylserine (Ecoli) in the cytosol. Phosphatidylserine syntase (Ecoli) (EC 2.7.8.8), no gene assigned.
- H+ + phosphatidylserine (Ecoli) => CO2 + Phosphatidylethanolamine (Ecoli) in the cytosol. Phosphatidylserine decarboxylase (Ecoli) (EC 4.1.1.65), no gene assigned.
- H2O + Se-Adenosylselenohomocysteine <=> Adenosine + Selenohomocysteine in the cytosol. Se-Adenosylselenohomocysteine hydrolase (EC 3.3.1.1), no gene assigned.
- H2O + Acetamide => NH3 + Acetate in the cytosol. Acetamide amidohydrolase (EC 3.5.1.4), no gene assigned.
- CoA + 2-Amino-acetoacetate => Acetyl-CoA + Glycine in the cytosol. Acetyl-CoA:glycine C-acetyltransferase (EC 2.3.1.29), no gene assigned.
- H2O + Glycodeoxycholate <=> Glycine + Deoxycholate in the cytosol. Glycodeoxycholate amidohydrolase (EC 3.5.1.24), no gene assigned.
- Phosphate + Glycine + 2 H+ + trdrd => H2O + NH3 + Acetylphosphate + trdox in the cytosol. acetyl-phosphate ammonia:thioredoxin disulfide (EC 1.21.4.2), no gene assigned.
- H2O + Methanamine + Acetylphosphate + trdox <=> Phosphate + 2 H+ + Sarcosine + trdrd in the cytosol. acetyl-phosphate methylamine:thioredoxin disulfide (EC 1.21.4.3), no gene assigned.
- APS + trdrd => AMP + Sulfite + trdox in the cytosol. APSPTi (EC 1.8.4.10), no gene assigned.
- H2O + trdox + Peptide-L-methionine <=> trdrd + Peptide-L-methionine (S)-S-oxide in the cytosol. peptide-L-methionine:thioredoxin-disulfide S-oxidoreductase (EC 1.8.4.11), no gene assigned.
- H2S2O3 + O-Acetyl-L-serine + trdrd => Acetate + Sulfite + L-Cysteine + trdox in the cytosol. cysteine synthase (Thiosulfate) (EC 4.2.99.8, 2.5.1.47, 2.5.1.49), no gene assigned.
- H2O + L-Methionine + trdox <=> trdrd + L-Methionine (S)-S-oxide in the cytosol. L-methionine:thioredoxin-disulfide S-oxidoreductase (EC 1.8.4.11, 1.8.4.13), no gene assigned.
- trdrd + Ribonucleoside diphosphate => H2O + 2'-Deoxyribonucleoside diphosphate + trdox in the cytosol. 2'-Deoxyribonucleoside diphosphate:oxidized-thioredoxin (EC 1.17.4.1), no gene assigned.
- H2O + trdox + Peptide-L-methionine <=> trdrd + Peptide-L-methionine (R)-S-oxide in the cytosol. peptide-methionine:thioredoxin-disulfide S-oxidoreductase (EC 1.8.4.12), no gene assigned.
- Ribonucleoside triphosphate + trdrd => H2O + 2'-Deoxyribonucleoside triphosphate + trdox in the cytosol. 2'-Deoxyribonucleoside triphosphate:oxydized-thioredoxin (EC 1.17.4.2), no gene assigned.
- Phosphate + 2 H+ + BET + trdrd => H2O + Acetylphosphate + (CH3)3N + trdox in the cytosol. acetyl-phosphate trimethylamine:thioredoxin disulfide (EC 1.21.4.4), no gene assigned.
- H2O + Taurodeoxycholate <=> Taurine + Deoxycholate in the cytosol. Taurodeoxycholate amidohydrolase (EC 3.5.1.24), no gene assigned.
- D-mannose-6-phosphate <=> D-fructose-6-phosphate in the cytosol. D-Mannose-6-phosphate ketol-isomerase (EC 5.3.1.8), no gene assigned.
- PPi + D-fructose-6-phosphate => Phosphate + H+ + D-fructose-1,6-bisphosphate in the cytosol. Pyrophosphate:D-fructose-6-phosphate 1-phosphotransferase (EC 2.7.1.90), no gene assigned.
- D-glucose-6-phosphate <=> D-fructose-6-phosphate in the cytosol. D-Glucose-6-phosphate ketol-isomerase (EC 5.3.1.9), no gene assigned.
- NADP + trans-1,2-Dihydrobenzene-1,2-diol => NADPH + H+ + Catechol in the cytosol. trans-1,2-dihydrobenzene-1,2-diol:NADP+ oxidoreductase (EC 1.3.1.20), no gene assigned.
- NAD + 1,2-Dihydroxycyclohexa-3,5-diene-1-carboxylate => NADH + CO2 + Catechol in the cytosol. 1,6-dihydroxycyclohexa-2,4-diene-1-carboxylate:NAD+ oxidoreductase (EC 1.3.1.25), no gene assigned.
- H2O + Glycerophosphodiester => Alcohol + Glycerol-3-phosphate in the cytosol. Glycerophosphodiester glycerophosphohydrolase (EC 3.1.4.46), no gene assigned.
- H2O + Alcohol + R-S-S-R => 2 RSH + ROOH in the cytosol. thiol-containing-reductant:hydroperoxide oxidoreductase (EC 1.11.1.15), no gene assigned.
- 2 RSH + ROOH <=> H2O + ROH + R-S-S-R in the cytosol. thiol-containing-reductant:hydroperoxide oxidoreductase (EC 1.11.1.15), no gene assigned.
- H2O + Glycerone-phosphate => Phosphate + H+ + Glycerone in the cytosol. Glycerone phosphate phosphohydrolase (alkaline optimum) (EC 3.1.3.1), no gene assigned.
- 2 S + Dethiobiotin => BIOT + H2S in the cytosol. Dethiobiotin:sulfur sulfurtransferase (EC 2.8.1.6), no gene assigned.
- ATP + H+ + BIOT + Apo-[acetyl-CoA carboxylase] => PPi + AMP + Holo-[acetyl-CoA carboxylase] in the cytosol. Biotin:apo-[acetyl-CoA:carbondioxide ligase (ADP-forming)] ligase (EC 6.3.4.15), no gene assigned.
- H2O + sn-glycero-3-Phospho-1-inositol => Glycerol-3-phosphate + L-Inositol in the cytosol. sn-Glycero-3-phospho-1-inositol glycerophosphohydrolase (EC 3.1.4.44, 3.1.4.46), no gene assigned.
- H2O + S-Ribosylhomocysteine => D-Ribose + Homocysteine in the cytosol. S-(5-deoxy-D-ribos-5-yl)-L-homocysteine homocysteine-lyase (EC 4.4.1.21), no gene assigned.
- H2O + Nebularine <=> D-Ribose + Purine in the cytosol. N-D-ribosylpurine ribohydrolase (EC 3.2.2.1), no gene assigned.
- Phosphate + H+ + Nebularine <=> Purine + Ribose 1-phosphate in the cytosol. Purine nucleoside:orthophosphate ribosyltransferase (EC 2.4.2.1), no gene assigned.
- Phosphate + N-D-Ribosylpyrimidine <=> Pyrimidine + Ribose 1-phosphate in the cytosol. Pyrimidine-nucleoside:orthophosphate alpha-D-ribosyltransferase (EC 2.4.2.2), no gene assigned.
- Citrate <=> Isocitrate in the cytosol. citrate hydro-lyase (EC 4.2.1.3), no gene assigned.
- Putrescine + Carbamoylphosphate => Phosphate + 2 H+ + N-Carbamoylputrescine in the cytosol. Carbamoyl-phosphate:putrescine carbamoyltransferase (EC 2.1.3.6), no gene assigned.
- ATP + CELB => ADP + cellobiose 6-phoshate in the cytosol. ATP:cellobiose 6-phosphotransferase (EC 2.7.1.85), no gene assigned.
- H2O + cellobiose 6-phoshate => D-Glucose + D-glucose-6-phosphate in the cytosol. 6-Phospho-beta-D-glucosyl-(1,4)-D-gluxose glucohydrolase (EC 3.2.1.86), no gene assigned.
- D-Glucose <=> D-Fructose in the cytosol. xylose isomerase (EC 5.3.1.5), no gene assigned.
- ATP + D-Fructose => ADP + D-fructose-6-phosphate in the cytosol. ATP:D-fructose 6-phosphotransferase (EC 2.7.1.1, 2.7.1.4), no gene assigned.
- Maltose + Maltohexaose <=> D-Glucose + Maltoheptaose in the cytosol. Amylomaltase (maltohexaose) (EC 2.4.1.25), no gene assigned.
- ATP + D-Glucose => ADP + beta-D-Glucose 6-phosphate in the cytosol. Glucokinase (EC 2.7.1.2), no gene assigned.
- H2O + alpha-Methyl-D-glucoside <=> D-Glucose + Methanol in the cytosol. beta-glucosidase (methyl-alpha-D-glucoside) (EC 3.2.1.21), no gene assigned.
- H2O + beta-Methylglucoside <=> D-Glucose + Methanol in the cytosol. beta-glucosidase (EC 3.2.1.21), no gene assigned.
- H2O + Protein glutamate methyl ester <=> H+ + Methanol + Protein glutamate in the cytosol. Protein-L-glutamate-O4-methyl-ester acylhydrolase (EC 3.1.1.61), no gene assigned.
- S-Adenosyl-L-methionine + Protein glutamate => S-Adenosyl-homocysteine + Protein glutamate methyl ester in the cytosol. S-Adenosyl-L-methionine:protein-L-glutamate O-methyltransferase (EC 2.1.1.80), no gene assigned.
- H2O + Fructoselysine 6-phosphate <=> L-Lysine + D-glucose-6-phosphate in the cytosol. rxn11511 (EC 3.5.-.-), no gene assigned.
- ATP + L-Lysine + H+ + tRNA(Lys) => PPi + AMP + L-Lysine-tRNA (Lys) in the cytosol. Lysyl-tRNA synthetase (EC 6.1.1.6), no gene assigned.
- H2O + Lactose-6-phosphate => Phosphate + H+ + LACT in the cytosol. Lactose 6-phosphate galactohydrolase (EC 3.2.1.23), no gene assigned.
- H2O + LACT => D-Glucose + Galactose in the cytosol. Lactose galactohydrolase (EC 3.2.1.108, 3.2.1.23), no gene assigned.
- O2 + Galactose => H2O2 + D-galacto-Hexodialdose in the cytosol. D-Galactose:oxygen 6-oxidoreductase (EC 1.1.3.9), no gene assigned.
- beta D-Galactose <=> Galactose in the cytosol. aldose-1-epimerase (EC 5.1.3.3), no gene assigned.
- NADH + H+ + 2-Butenoate => NAD + Butyrate in the cytosol. butanoate:NAD+ delta2-oxidoreductase (EC 1.3.1.31), no gene assigned.
- H2O + Brachiose => 2 D-Glucose in the cytosol. Isomaltose 6-alpha-D-glucanohydrolase (EC 3.2.1.10), no gene assigned.
- NADH + H+ + 3-Oxo-2-methylpropanoate => NAD + 3-Hydroxyisobutyrate in the cytosol. 3-Hydroxy-2-methylpropanoate:NAD+ oxidoreductase (EC 1.1.1.31, 1.1.1.35), no gene assigned.
- H2O + N-D-Ribosylpyrimidine => H+ + D-Ribose + Pyrimidine in the cytosol. N-D-Ribosylpyrimidine ribohydrolase (EC 3.2.2.8), no gene assigned.
- ATP + Streptomycin => PPi + 3''-Adenylylstreptomycin in the cytosol. ATP:streptomycin 3''-adenylyltransferase (EC 2.7.7.47), no gene assigned.
- NADPH + H+ + 5-Dehydroshikimate => NADP + Shikimate in the cytosol. Shikimate:NADP+ 5-oxidoreductase (EC 1.1.1.25), no gene assigned.
- NADH + H+ + Cyclopentanone => NAD + Cyclopentanol in the cytosol. Cyclopentanol:NAD+ oxidoreductase (EC 1.1.1.163), no gene assigned.
- H2O + Oleate => (R)-10-Hydroxystearate in the cytosol. (R)-10-Hydroxystearate 10-hydro-lyase (EC 4.2.1.53), no gene assigned.
- H2O + D-O-Phosphoserine => Phosphate + H+ + D-Serine in the cytosol. D-O-Phosphoserine phosphohydrolase (EC 3.1.3.3), no gene assigned.
- H2O + NAD + 2-Propyn-1-al => NADH + 2 H+ + Propynoate in the cytosol. 2-Propyn-1-al:NAD+ oxidoreductase (EC 1.2.1.3), no gene assigned.
- dTDPglucose <=> dTDP-galactose in the cytosol. dTDPglucose 4-epimerase (EC 5.1.3.2), no gene assigned.
- 2-Oxo-3-hydroxyisovalerate => ALCTT in the cytosol. 2-Acetolactate methylmutase (EC 5.4.99.3, 1.1.1.86), no gene assigned.
- H2O + 3'-Ribonucleotide => Phosphate + H+ + Ribonucleoside in the cytosol. 3'-Ribonucleotide phosphohydrolase (EC 3.1.3.6), no gene assigned.
- (2R,3S)-2,3-Dimethylmalate <=> H2O + Dimethylmaleic acid in the cytosol. (2R,3S)-2,3-dimethylmalate hydro-lyase (dimethylmaleate-forming) (EC 4.2.1.85), no gene assigned.
- H2O + 2',3'-Cyclic nucleotide => Nucleoside 3'-phosphate in the cytosol. Nucleoside-2',3'-cyclic-phosphate 3'-nucleotidohydrolase (EC 3.1.4.16), no gene assigned.
- H2O + Galactosylglycerol => Glycerol + Galactose in the cytosol. Galactosylglycerol galactohydrolase (EC 3.2.1.23), no gene assigned.
- NAD + (S,S)-2,3-Butanediol <=> NADH + H+ + (S)-Acetoin in the cytosol. (S,S)-Butane-2,3-diol:NAD+ oxidoreductase (EC 1.1.1.76), no gene assigned.
- H2O + Digalactosylceramide => Galactose + Cerebroside in the cytosol. Digalactosylceramide galactohydrolase (EC 3.2.1.22), no gene assigned.
- H2O + N-Acetylmuramoyl-Ala <=> L-Alanine + N-Acetyl-D-muramoate in the cytosol. N-Acetylmuramoyl-Ala amidohydrolase (EC 3.5.1.28), no gene assigned.
- H2O + N-Acetylmuramoyl-Ala <=> L-Alanine + N-Acetylmuramate in the cytosol. N-Acetylmuramoyl-Ala amidohydrolase (EC 3.5.1.28), no gene assigned.
- H2O + Globoside => N-Acetyl-D-chondrosamine + Trihexosylceramide in the cytosol. Trihexosylceramide N-acetylhexosaminohydrolase (EC 3.2.1.52), no gene assigned.
- 3-Phospho-D-erythronate <=> H2O + Phosphoenol-4-deoxy-3-tetrulosonate in the cytosol. 3-Phospho-D-erythronate hydro-lyase (EC 4.2.1.11), no gene assigned.
- NADP + Phosphate + L-Glutamate1-semialdehyde <=> NADPH + L-Glutamyl 1-phosphate in the cytosol. (S)-4-Amino-5-oxopentanoate:NADP+ 5-oxidoreductase (EC 1.2.1.41), no gene assigned.
- NADH + H+ + Androstanolone => NAD + Androstan-3alpha,17beta-diol in the cytosol. Androstan-3alpha,17beta-diol:NAD+ oxidoreductase (EC 1.1.1.53), no gene assigned.
- H2O + Glycoprotein N-acetyl-D-glucosaminyl-phospho-D-mannose => N-Acetyl-D-glucosamine + Glycoprotein phospho-D-mannose in the cytosol. Glycoprotein-N-acetyl-D-glucosaminyl-phospho-D-mannose (EC 3.1.4.45), no gene assigned.
- Phosphate + H+ + Lacto-N-biose <=> N-Acetyl-D-glucosamine + D-Galactose 1-phosphate in the cytosol. beta-D-Galactopyranosyl-(13)-N-acetyl-D-hexosamine:phosphate (EC 2.4.1.211), no gene assigned.
- H2O + D-Galactose 1-phosphate => Phosphate + H+ + Galactose in the cytosol. D-galactose 1-phosphatase (EC 3.1.3.10), no gene assigned.
- NAD + 3beta-Hydroxy-4beta-methyl-5alpha-cholest-7-ene-4alpha-carboxylate <=> NADH + CO2 + 4alpha-Methyl-5alpha-cholest-7-en-3-one in the cytosol. 3beta-hydroxy-4beta-methyl-5alpha-cholest-7-ene-4alpha- (EC 1.1.1.170), no gene assigned.
- NADP + 3beta-Hydroxy-4beta-methyl-5alpha-cholest-7-ene-4alpha-carboxylate <=> NADPH + CO2 + 4alpha-Methyl-5alpha-cholest-7-en-3-one in the cytosol. 3beta-hydroxy-4beta-methyl-5alpha-cholest-7-ene-4alpha- (EC 1.1.1.170), no gene assigned.
- UDP-galactose + N-Acetyllactosamine <=> UDP + alpha-D-Galactosyl-1,3-beta-D-galactosyl-1,4-N-acetyl-D-glucosamine in the cytosol. UDPgalactose:beta-D-galactosyl-1,4-N-acetyl-D-glucosamine (EC 2.4.1.87), no gene assigned.
- GDP-L-fucose + 1,3-beta-D-Galactosyl-N-acetyl-D-glucosaminyl-R <=> GDP + 1,3-beta-D-Galactosyl-(alpha-1,4-L-fucosyl)-N-acetyl-D-glucosaminyl- R in the cytosol. GDP-L-fucose:beta-D-galactosyl-N-acetyl-D-glucosaminyl-R (EC 2.4.1.65), no gene assigned.
- UDP-galactose + beta-D-Galactosyl-beta-1,4-N-acetyl-D-glucosaminylglycopeptide <=> UDP + alpha-D-Galactosyl-1,3-D-galactosylbeta-1,4-N-acetyglucosaminyl- glycopeptide in the cytosol. UDPgalactose:beta-D-galactosyl-beta-1,4-N-acetyl-D-glucosaminyl- (EC 2.4.1.87), no gene assigned.
- H2O + ATP + Selenomethionine <=> Phosphate + PPi + Se-Adenosylselenomethionine in the cytosol. ATP:L-methione S-adenosyltransferase (EC 2.5.1.6), no gene assigned.
- NADPH + H+ + GDP-4-oxo-L-rhamnose => NADP + GDP-L-rhamnose in the cytosol. dTDP-6-deoxy-L-mannose:NADP+ 4-oxidoreductase (EC 1.1.1.133), no gene assigned.
- NAD + 5beta-Cholestane-3alpha,7alpha,26-triol <=> NADH + H+ + 3alpha,7alpha-Dihydroxy-5beta-cholestan-26-al in the cytosol. rxn03282 (EC 1.1.1.1), no gene assigned.
- H2O + NAD + 3alpha,7alpha-Dihydroxy-5beta-cholestan-26-al => NADH + 2 H+ + 3alpha,7alpha-Dihydroxy-5beta-cholestanate in the cytosol. 3alpha,7alpha-Dihydroxy-5beta-cholestan-26-al:NAD+ oxidoreductase (EC 1.2.1.3), no gene assigned.
- 2 H2O + 4 H+ + Bilirubin-bisglucuronoside => 2 Glucuronate + D-Urobilinogen in the cytosol. Bilirubin beta-diglucuronide glucuronosohydrolase (EC 3.2.1.31), no gene assigned.
- 2 H2O + 6 H+ + Bilirubin-bisglucuronoside + Donor <=> 2 Glucuronate + D-Urobilinogen + Oxidized donor in the cytosol. Bilirubin beta-diglucuronide glucuronosohydrolase (EC 1.-.-.-, 3.2.1.31), no gene assigned.
- ATP + NH3 + Undecaprenyl-diphospho-N-acetylmuramoyl--N-acetylglucosamine-L-ala-D-glu-meso-2-6-diaminopimeloyl-D-ala-D-ala => ADP + Phosphate + H+ + Undecaprenyl-diphospho-N-acetylmuramoyl-(N-acetylglucosamine)-L-alanyl-D-glutaminyl-meso-2,6-diaminopimeloyl-D-alanyl-D-alanine in the cytosol. Undecaprenyl-diphospho-N-acetylmuramoyl-(N-acetylglucosamine)- (EC 6.3.1.2), no gene assigned.
- H2O + GA1 => Galactose + GA2 in the cytosol. Gal-beta1->3GalNAc-beta1->4Gal-beta1->4Glc-beta1->1'Cer (EC 3.2.1.23), no gene assigned.
- H2O + GA2 => N-Acetyl-D-chondrosamine + LacCer in the cytosol. beta-D-Galactosyl-1,4-beta-D-glucosylceramide (EC 3.2.1.52), no gene assigned.
- H2O + GQ1 => Neu5Ac + GT1b in the cytosol. Acylneuraminyl hydrolase (EC 3.2.1.18), no gene assigned.
- H2O + GT1b => Neu5Ac + GD1b in the cytosol. rxn03467 (EC 3.2.1.18), no gene assigned.
- trans-3-Chloro-2-propene-1-ol => 2 H+ + 3-Chloroallyl aldehyde in the cytosol. rxn03548 (EC 1.1.1.1), no gene assigned.
- H2O + 3-Chloroallyl aldehyde => 3 H+ + cis-3-Chloroacrylic acid in the cytosol. ADPglucose:sn-glycerol-3-phosphate 2-beta-D-glucosyltransferase (EC 1.2.1.3), no gene assigned.
- cis-3-Chloro-2-propene-1-ol => 2 H+ + 3-Chloroallyl aldehyde in the cytosol. rxn03549 (EC 1.1.1.1), no gene assigned.
- H2O + 2-Hydroxy-5-methyl-cis,cis-muconic semialdehyde => Formate + H+ + 2-Oxohex-trans-4-enoate in the cytosol. 2-Hydroxy-5-methyl-cis,cis-muconic semialdehyde formylhydrolase (EC 3.7.1.9), no gene assigned.
- H2O + Formyl-L-methionyl peptide <=> Formate + H+ + Methionyl peptide in the cytosol. Formyl-L-methionyl peptide amidohydrolase (EC 3.5.1.88), no gene assigned.
- Isopentenyldiphosphate + all-trans-Hexaprenyl diphosphate => PPi + all-trans-Heptaprenyl diphosphate in the cytosol. trans-hexaprenyltranstransferase (EC 2.5.1.30), no gene assigned.
- ATP + DKH <=> ADP + DKHP in the cytosol. ATP:5-dehydro-2-deoxy-D-gluconate 6-phosphotransferase (EC 2.7.1.92), no gene assigned.
- S-Adenosyl-L-methionine + trans-Aconitate => S-Adenosyl-homocysteine + (E)-3-(Methoxycarbonyl)pent-2-enedioate in the cytosol. S-adenosyl-L-methionine:(E)-prop-1-ene-1,2,3-tricarboxylate (EC 2.1.1.144), no gene assigned.
- NADPH + H+ + Dehydroferreirin <=> NADP + Ferreirin in the cytosol. ferreirin:NADP+ oxidoreductase (EC 1.3.1.45), no gene assigned.
- NADH + H+ + L-Sorbose => NAD + L-Iditol in the cytosol. L-iditol:NAD+ 2-oxidoreductase (EC 1.1.1.14), no gene assigned.
- NADPH + H+ + CoA-disulfide => NADP + 2 CoA in the cytosol. CoA:NADP+ oxidoreductase (EC 1.8.1.14), no gene assigned.
- Isopentenyldiphosphate + all trans Decaprenyl diphosphate => PPi + Bactoprenyl diphosphate in the cytosol. di-trans,poly-cis-decaprenyl-diphosphate:isopentenyl-diphosphate (EC 2.5.1.31), no gene assigned.
- Undecaprenyl-diphospho-N-acetylmuramoyl--N-acetylglucosamine-L-ala-D-glu-meso-2-6-diaminopimeloyl-D-ala-D-ala + two linked disacharide pentapeptide murein units (uncrosslinked, middle of chain) <=> Bactoprenyl diphosphate + three linked disacharide pentapeptide murein units (uncrosslinked, middle of chain) in the cytosol. murein polymerizing transglycosylase 2 (three linked units), no gene assigned.
- three linked disacharide pentapeptide murein units (uncrosslinked, middle of chain) <=> 2 D-Alanine + three disacharide linked murein units (pentapeptide crosslinked tetrapeptide (A2pm->D-ala) tetrapeptide corsslinked tetrapeptide (A2pm->D-ala)) (middle of chain) in the cytosol. murein crosslinking transpeptidase 1A:(A2pm->D-ala) (periplasm), no gene assigned.
- H2O + two disacharide linked murein units, pentapeptide crosslinked tetrapeptide (A2pm->D-ala) (middle of chain) <=> D-Alanine + two disacharide linked murein units, tetrapeptide corsslinked tetrapeptide (A2pm->D-ala) (middle of chain) in the cytosol. murein D,D-carboxypeptidase (murein5px4p) (periplasm) (EC 3.4.16.4), no gene assigned.
- H2O + three disacharide linked murein units (pentapeptide crosslinked tetrapeptide (A2pm->D-ala) tetrapeptide corsslinked tetrapeptide (A2pm->D-ala)) (middle of chain) <=> D-Alanine + three disacharide linked murein units (tetrapeptide crosslinked tetrapeptide (A2pm->D-ala) & tetrapeptide corsslinked tetrapeptide (A2pm->D-ala)) (middle of chain) in the cytosol. murein D,D-carboxypeptidase (murein5px4px4p) (periplasm) (EC 3.4.16.4), no gene assigned.
- H2O + two linked disacharide pentapeptide murein units (uncrosslinked, middle of chain) <=> D-Alanine + two linked disacharide pentapeptide and tetrapeptide murein units (uncrosslinked, middle of chain) in the cytosol. murein D,D-carboxypeptidase (murein5p5p) (periplasm) (EC 3.4.16.4), no gene assigned.
- H2O + two linked disacharide pentapeptide and tetrapeptide murein units (uncrosslinked, middle of chain) <=> D-Alanine + two linked disacharide tetrapeptide murein units (uncrosslinked, middle of chain) in the cytosol. murein D,D-carboxypeptidase (murein5p4p) (periplasm) (EC 3.4.16.4), no gene assigned.
- H2O + two linked disacharide pentapeptide and tripeptide murein units (uncrosslinked, middle of chain) <=> D-Alanine + two linked disacharide tetrapeptide and tripeptide murein units (uncrosslinked, middle of chain) in the cytosol. murein D,D-carboxypeptidase (murein5p3p) (periplasm) (EC 3.4.16.4), no gene assigned.
- H2O + two linked disacharide tetrapeptide murein units (uncrosslinked, middle of chain) <=> D-Alanine + two linked disacharide tetrapeptide and tripeptide murein units (uncrosslinked, middle of chain) in the cytosol. murein L,D-carboxypeptidase (murein4p4p) (periplasm) (EC 3.4.17.13), no gene assigned.
- H2O + two linked disacharide tetrapeptide and tripeptide murein units (uncrosslinked, middle of chain) <=> D-Alanine + two linked disacharide tripeptide murein units (uncrosslinked, middle of chain) in the cytosol. murein L,D-carboxypeptidase (murein4p3p) (periplasm) (EC 3.4.17.13), no gene assigned.
- 45 ATP + 45 D-Alanine + Prenol-45n teichoic acid => 45 PPi + 45 AMP + Prenol-45n teichoic acid-alanine substituted in the cytosol. D-alanine-poly(phosphoribitol) ligase (EC 6.1.1.13), no gene assigned.
- Prenol-45n teichoic acid-alanine substituted + Peptidoglycan polymer (n-1 subunits) => Undecaprenylphosphate + glycerol teichoic acid (n=45), linked, D-ala substituted in the cytosol. Teichoic acid (D-alanine substituted) export (EC 3.6.3.40), no gene assigned.
- H2O + two disacharide linked murein units, pentapeptide crosslinked tetrapeptide (A2pm->D-ala) (middle of chain) <=> two linked disacharide pentapeptide and tetrapeptide murein units (uncrosslinked, middle of chain) in the cytosol. murein D,D-endopeptidase (murein5px4p) (periplasm), no gene assigned.
- H2O + 5'-Ribonucleotide => Phosphate + H+ + Ribonucleoside in the cytosol. 5'-ribonucleotide phosphohydrolase (EC 3.1.3.5), no gene assigned.
- H2O + O2 + Prenyl-L-cysteine => H2O2 + L-Cysteine + Prenal in the cytosol. S-prenyl-L-cysteine:oxygen oxidoreductase (EC 1.8.3.5), no gene assigned.
- ATP + CoA + H+ + fa1 => PPi + AMP + fa1coa in the cytosol. FACOAL140(ISO) (EC 6.2.1.3), no gene assigned.
- ATP + CoA + H+ + fa4 => PPi + AMP + fa4coa in the cytosol. FACOAL150(anteiso) (EC 6.2.1.3), no gene assigned.
- ATP + CoA + H+ + fa3 => PPi + AMP + fa3coa in the cytosol. FACOAL150(ISO) (EC 6.2.1.3), no gene assigned.
- ATP + CoA + H+ + fa6 => PPi + AMP + fa6coa in the cytosol. FACOAL160(ISO) (EC 6.2.1.3), no gene assigned.
- ATP + CoA + H+ + fa12 => PPi + AMP + fa12coa in the cytosol. FACOAL170(anteiso) (EC 6.2.1.3), no gene assigned.
- ATP + CoA + H+ + fa11 => PPi + AMP + fa11coa in the cytosol. FACOAL170(ISO) (EC 6.2.1.3), no gene assigned.
- H2O2 + 2 Cl- + 2 RH <=> 2 H2O + 2 RCl in the cytosol. Chloride:hydrogen-peroxide oxidoreductase (EC 1.11.1.10), no gene assigned.
- H2O + Dinucleotide => 2 Mononucleotide in the cytosol. Dinucleotide nucleotidohydrolase (EC 3.6.1.9), no gene assigned.
- NADH + NH3 + 2-Oxo acid => H2O + NAD + alpha-Amino acid in the cytosol. rxn05778 (EC 1.4.1.1, 1.4.1.2, 1.4.1.3, 1.4.1.4, 1.4.1.5, 1.4.1.7, 1.4.1.8, 1.4.1.9, 1.4.1.10, 1.4.1.12, 1.4.1.15, 1.4.1.19, 1.4.1.20), no gene assigned.
- NADPH + NH3 + 2-Oxo acid => H2O + NADP + alpha-Amino acid in the cytosol. rxn05779 (EC 1.4.1.1, 1.4.1.2, 1.4.1.3, 1.4.1.4, 1.4.1.5, 1.4.1.7, 1.4.1.8, 1.4.1.9, 1.4.1.10, 1.4.1.12, 1.4.1.15, 1.4.1.19, 1.4.1.20), no gene assigned.
- H2O + NAD + RCHO => NADH + Carboxylic acid + 2 H+ in the cytosol. Aldehyde:NAD+ oxidoreductase (EC 1.2.1.3), no gene assigned.
- H2O + 3-Acylpyruvate => Pyruvate + Carboxylic acid + H+ in the cytosol. 3-Acylpyruvate acylhydrolase (EC 3.7.1.5), no gene assigned.
- NADH + H+ + Ketone => NAD + Secondary alcohol in the cytosol. Secondary_alcohol:NAD+ oxidoreductase (EC 1.1.1.1), no gene assigned.
- H2O + Phosphate monoester => Phosphate + Alcohol + H+ in the cytosol. Orthophosphoric-monoester phosphohydrolase (alkaline optimum) (EC 3.1.3.1, 3.1.3.2), no gene assigned.
- 2 S-Adenosyl-L-methionine + S + Dethiobiotin => 2 L-Methionine + BIOT + 2 5'-Deoxyadenosine in the cytosol. Dethiobiotin:sulfur sulfurtransferase (EC 2.8.1.6), no gene assigned.
- S-Adenosyl-L-methionine + Dihydroflavodoxin + [Formate C-acetyltransferase]-glycine <=> L-Methionine + 5'-Deoxyadenosine + Flavodoxin semiquinone + [Formate C-acetyltransferase]-glycin-2-yl radical in the cytosol. Formate acetyltransferase-glycine (EC 1.97.1.4), no gene assigned.
- 2 NADH + H+ + L-Histidine => H2O + 2 NAD + L-Histidinal in the cytosol. L-Histidinal:NAD+ oxidoreductase (EC 1.1.1.23), no gene assigned.
- 2 H2O + Lecithin => 2 Carboxylic acid + 2 H+ + Glycerophosphocholine in the cytosol. 2-Lysophosphatidylcholine acylhydrolase (EC 3.1.1.5), no gene assigned.
- H2O + Lecithin => Carboxylic acid + H+ + 2-Lysolecithin in the cytosol. Phosphatidylcholine 2-acylhydrolase (EC 3.1.1.4), no gene assigned.
- H2O + Lecithin => Carboxylic acid + H+ + 3-Lysolecithin in the cytosol. Phosphatidylcholine 1-acylhydrolase (EC 3.1.1.32), no gene assigned.
- H2O + 3-Lysolecithin => Carboxylic acid + H+ + Glycerophosphocholine in the cytosol. 2-Acyl-sn-glycero-3-phosphocholine acylhydrolase (EC 3.1.1.5), no gene assigned.
- Lecithin + Retinol-(cellular-retinol-binding-protein) <=> 3-Lysolecithin + Retinyl-ester-(cellular-retinol-binding-protein) in the cytosol. Phosphatidylcholine:retinol-(cellular-retinol-binding-protein) (EC 2.3.1.135), no gene assigned.
- H2O + Triglyceride => Carboxylic acid + H+ + 1,2-Diacyl-sn-glycerol in the cytosol. triacylglycerol acylhydrolase (EC 3.1.1.3, 3.1.1.34, 3.1.1.79), no gene assigned.
- H2O + 1,2-Diacyl-sn-glycerol => Carboxylic acid + H+ + 2-Glyceride in the cytosol. 1,2-Diacyl-sn-glycerol acylhydrolase (EC 3.1.1.3), no gene assigned.
- NADH + H+ + trans-2,3-Dehydroacyl-[acyl-carrier protein] => NAD + Acyl-[acyl-carrier protein] in the cytosol. acyl-[acyl-carrier-protein]:NAD+ oxidoreductase (EC 1.3.1.9), no gene assigned.
- NADH + H+ + Q => NAD + QH2 in the cytosol. NADH:ubiquinone oxidoreductase (EC 1.6.5.3), no gene assigned.
- H2O + 1-Haloalkane <=> H+ + 1-Alcohol + Halide in the cytosol. 1-Haloalkane halidohydrolase (EC 3.8.1.5), no gene assigned.
- H2O + (S)-2-Haloacid <=> 2 H+ + Halide + (R)-2-Hydroxyacid in the cytosol. (S)-2-haloacid halidohydrolase (EC 3.8.1.2, 3.8.1.10), no gene assigned.
- H2O + Protein glutamine => NH3 + Protein glutamate in the cytosol. Protein glutamine amidohydrolase (EC 3.5.1.44), no gene assigned.
- ATP + N-Acyl-D-mannosamine => ADP + N-Acyl-D-mannosamine 6-phosphate in the cytosol. ATP:N-acyl-D-mannosamine 6-phosphotransferase (EC 2.7.1.60), no gene assigned.